Tryptophan metabolism in Intestinimonas nov ERR171285
Subsystem of AGORA2 Intestinimonas nov ERR171285, a genome-scale metabolic model of Intestinimonas nov ERR171285, version 2.01. It holds 10 reactions and 10 genes.
Reactions are grouped by the subsystem they have in other AGORA2 strains.

1. Acetyl Coenzyme A C-Acetyltransferase (ACACT1r), EC 2.3.1.9
   2 Acetyl-CoA ⇌ Acetoacetyl-CoA + CoA  (cytoplasm)
   Genes: ERR171285.contigs.RAST.CDS.479 or ERR171285.contigs.RAST.CDS.1491 or ERR171285.contigs.RAST.CDS.1491 or ERR171285.contigs.RAST.CDS.479

2. anthranilate synthase (ANS), EC 4.1.3.27
   chorismate + L-glutamine → anthranilate + L-glutamate + H+ + Pyruvate  (cytoplasm)
   Genes: ERR171285.contigs.RAST.CDS.1409 and ERR171285.contigs.RAST.CDS.1408

3. anthranilate phosphoribosyltransferase (ANPRT), EC 2.4.2.18
   anthranilate + 5-Phospho-alpha-D-ribose 1-diphosphate → Diphosphate + N-(5-Phospho-D-ribosyl)anthranilate  (cytoplasm)
   Genes: ERR171285.contigs.RAST.CDS.1407

4. phosphoribosylanthranilate isomerase (PRAI), EC 5.3.1.24
   N-(5-Phospho-D-ribosyl)anthranilate ⇌ 1-(2-Carboxyphenylamino)-1-deoxy-D-ribulose 5-phosphate  (cytoplasm)
   Genes: ERR171285.contigs.RAST.CDS.1405

5. indole-3-glycerol-phosphate synthase (IGPS), EC 4.1.1.48
   1-(2-Carboxyphenylamino)-1-deoxy-D-ribulose 5-phosphate + H+ → C-(3-Indolyl)-glycerol 3-phosphate + CO2 + H2O  (cytoplasm)
   Genes: ERR171285.contigs.RAST.CDS.1406

6. tryptophan synthase (indoleglycerol phosphate) (TRPS1), EC 4.2.1.20
   C-(3-Indolyl)-glycerol 3-phosphate + L-serine → Glyceraldehyde 3-phosphate + H2O + L-tryptophan  (cytoplasm)
   Genes: ERR171285.contigs.RAST.CDS.1404 and ERR171285.contigs.RAST.CDS.1403

7. (1S,2R)-1-C-(indol-3-yl)glycerol 3-phosphate (TRPS3r), EC 4.2.1.20
   C-(3-Indolyl)-glycerol 3-phosphate ⇌ Glyceraldehyde 3-phosphate + Indole  (cytoplasm)
   Genes: ERR171285.contigs.RAST.CDS.1403 and ERR171285.contigs.RAST.CDS.1404

8. tryptophan synthase (indole) (TRPS2), EC 4.2.1.122, 4.2.1.20
   Indole + L-serine → H2O + L-tryptophan  (cytoplasm)
   Genes: ERR171285.contigs.RAST.CDS.1404 and ERR171285.contigs.RAST.CDS.1403

9. Tryptophanase (L-tryptophan) irreversible (TRPAS2i)
   H2O + L-tryptophan → Indole + Ammonium + Pyruvate  (cytoplasm)
   Genes: ERR171285.contigs.RAST.CDS.2248

10. anthranilate synthase 2 (ANS2), EC 4.1.3.27
   chorismate + Ammonium → anthranilate + H2O + H+ + Pyruvate  (cytoplasm)
   Genes: ERR171285.contigs.RAST.CDS.1409 and ERR171285.contigs.RAST.CDS.1408

Genes: ERR171285.contigs.RAST.CDS.479, ERR171285.contigs.RAST.CDS.1491, ERR171285.contigs.RAST.CDS.1407, ERR171285.contigs.RAST.CDS.1409, ERR171285.contigs.RAST.CDS.1408, ERR171285.contigs.RAST.CDS.1406, ERR171285.contigs.RAST.CDS.1405, ERR171285.contigs.RAST.CDS.2248, ERR171285.contigs.RAST.CDS.1404, ERR171285.contigs.RAST.CDS.1403